AU3 (SystemsBioinformatics/pub-data): map04070
Organism: Lactiplantibacillus plantarum WCFS1
12 reactions and 6 genes.

1. Myo-inositol 1-phosphatase, EC 3.1.3.25
   1D-myo-Inositol 1-phosphate + H2O → Phosphate + Myo-Inositol  (cytosol)
   Genes: lp_2147

2. CDP-diacylglycerol synthetase (n-C14:0), EC 2.7.7.41
   H+ + CTP C9H12N3O14P3 + 1,2-ditetradecanoyl-sn-glycerol 3-phosphate → Diphosphate + CDP-1,2-ditetradecanoylglycerol  (cytosol)
   Genes: (lp_2279) or (lp_1380) or (lp_2050)

3. CDP-diacylglycerol synthetase (n-C14:1), EC 2.7.7.41
   1,2-ditetradec-7-enoyl-sn-glycerol 3-phosphate + H+ + CTP C9H12N3O14P3 → Diphosphate + CDP-1,2-ditetradec-7-enoylglycerol  (cytosol)
   Genes: lp_2050

4. Diacylglycerol kinase (n-C16:0), EC 2.7.1.107
   ATP C10H12N5O13P3 + 1,2-Diacyl-sn-glycerol (dihexadecanoyl, n-C16:0) → ADP C10H12N5O10P2 + 1,2-dihexadecanoyl-sn-glycerol 3-phosphate + H+  (cytosol)
   Genes: (lp_1968) or (lp_1150)

5. CDP-diacylglycerol synthetase (n-C16:0), EC 2.7.7.41
   H+ + CTP C9H12N3O14P3 + 1,2-dihexadecanoyl-sn-glycerol 3-phosphate → CDP-1,2-dihexadecanoylglycerol + Diphosphate  (cytosol)
   Genes: (lp_2279) or (lp_1380) or (lp_2050)

6. DASYN HP, EC 2.7.7.41
   H+ + Phosphatidic acid Hp specific + CTP C9H12N3O14P3 ⇌ Diphosphate + CDP-Diacylglycerol Hp specific  (cytosol)
   Genes: lp_2050

7. CDP-diacylglycerol synthetase (n-C12:0), EC 2.7.7.41
   H+ + 1,2-didodecanoyl-sn-glycerol 3-phosphate + CTP C9H12N3O14P3 → Diphosphate + CDP-1,2-didodecanoylglycerol  (cytosol)
   Genes: (lp_2279) or (lp_1380) or (lp_2050)

8. 1D-myo-Inositol 4-phosphate phosphohydrolase, EC 3.1.3.25
   H2O + 1D-myo-Inositol 4-phosphate → Myo-Inositol + Phosphate  (cytosol)
   Genes: lp_2147

9. 1D-myo-Inositol 3-phosphate phosphohydrolase, EC 3.1.3.25
   H2O + 1D-myo-Inositol 3-phosphate → Phosphate + Myo-Inositol  (cytosol)
   Genes: lp_2147

10. CDP-diacylglycerol synthetase (n-C18:0), EC 2.7.7.41
   CTP C9H12N3O14P3 + H+ + 1,2-dioctadecanoyl-sn-glycerol 3-phosphate → Diphosphate + CDP-1,2-dioctadecanoylglycerol  (cytosol)
   Genes: (lp_2279) or (lp_1380) or (lp_2050)

11. CDP-diacylglycerol synthetase (n-C18:1), EC 2.7.7.41
   1,2-dioctadec-11-enoyl-sn-glycerol 3-phosphate + CTP C9H12N3O14P3 + H+ → Diphosphate + CDP-1,2-dioctadec-11-enoylglycerol  (cytosol)
   Genes: (lp_2279) or (lp_1380) or (lp_2050)

12. CDP-diacylglycerol synthetase (n-C16:1), EC 2.7.7.41
   CTP C9H12N3O14P3 + H+ + 1,2-dihexadec-9-enoyl-sn-glycerol 3-phosphate → CDP-1,2-dihexadec-9-enoylglycerol + Diphosphate  (cytosol)
   Genes: (lp_2279) or (lp_1380) or (lp_2050)

Genes: lp_2147, lp_2279, lp_1380, lp_2050, lp_1968, lp_1150